NAD metabolism in Streptococcus agalactiae MRI Z1 216
Subsystem of AGORA2 Streptococcus agalactiae MRI Z1 216, a genome-scale metabolic model of Streptococcus agalactiae MRI Z1 216, version 2.01. It holds 14 reactions and 17 genes.

- ATP + NAD+ → ADP + H+ + NADP+ in the cytosol. NAD Kinase (EC 2.7.1.23), encoded by SAG0164_RS16170.
- dTTP + NAD+ → dTDP + H+ + NADP+ in the cytosol. NAD kinase (dTTP) (EC 2.7.1.23), encoded by SAG0164_RS16170.
- ATP + H+ + NMN → NAD+ + Diphosphate in the cytosol. nicotinamide-nucleotide adenylyltransferase (EC 2.7.7.1, 2.7.7.18), encoded by SAG0164_RS20265.
- ADP + H+ + NMN → ATP + N-Ribosylnicotinamide in the cytosol. NMN phosphatase (EC 3.1.3.2), encoded by SAG0164_RS17870.
- phosphate + N-Ribosylnicotinamide ⇌ H+ + Nicotinamide + alpha-D-Ribose 1-phosphate in the cytosol. Purine-Nucleoside Phosphorylase (EC 2.4.2.-, 2.4.2.1), encoded by (SAG0164_RS15625 or SAG0164_RS15635) or SAG0164_RS15625 or (WP_000173385.1 or deoD [WP_000022113.1]).
- H2O + Nicotinamide → Nicotinate + Ammonium in the cytosol. nicotinamidase (EC 3.5.1.19), encoded by SAG0164_RS20325.
- H+ + Nicotinate + 5-Phospho-alpha-D-ribose 1-diphosphate → Nicotinate D-ribonucleotide + Diphosphate in the cytosol. NAPRTase (EC 2.4.2.11), encoded by WP_000276180.1 or SAG0164_RS18295.
- ATP + H+ + Nicotinate D-ribonucleotide → Deamino-NAD+ + Diphosphate in the cytosol. Nicotinate-Nucleotide Adenylyltransferase (EC 2.7.7.1, 2.7.7.18), encoded by 1154879.3.1407_4.peg.
- ATP + Deamino-NAD+ + Ammonium → AMP + H+ + NAD+ + Diphosphate in the cytosol. NAD synthase (nh3) (EC 6.3.1.5, 6.3.5.1), encoded by 1154879.3.1031.peg.
- ATP + Deamino-NAD+ + L-glutamine + H2O → AMP + L-glutamate + H+ + NAD+ + Diphosphate in the cytosol. NAD Synthase (Glutamine-Hydrolysing) (EC 6.3.5.1), encoded by WP_001042259.1.
- 5,6-Dimethylbenzimidazole + Nicotinate D-ribonucleotide → N1-(5-Phospho-alpha-D-ribosyl)-5,6-dimethylbenzimidazole + H+ + Nicotinate in the cytosol. Nicotinate-nucleotide dimethylbenzimidazole phosphoribosyltransferase (EC 2.4.2.21), no gene assigned.
- H+ + Nicotinate + alpha-D-Ribose 1-phosphate ⇌ Nicotinate D-ribonucleoside + phosphate in the cytosol. nucleotide phosphatase (EC 2.4.2.1), encoded by (SAG0164_RS15625 or SAG0164_RS15635) or (WP_000173385.1 or deoD [WP_000022113.1]).
- H2O + Nicotinate D-ribonucleotide → Nicotinate D-ribonucleoside + phosphate in the cytosol. Nicotinate D-Ribonucleotide Phosphohydrolase (EC 3.1.3.-, 3.1.3.5), encoded by SAG0164_RS14875.
- Hydrogen peroxide + H+ + NADH → 2 H2O + NAD+ in the cytosol. NADH peroxidase, encoded by (WP_000137256.1 or SAG0164_RS18390 or SAG0164_RS24745) or (WP_000137256.1 or SAG0164_RS24745 or SAG0164_RS18390).

Genes: SAG0164_RS16170, 1154879.3.1031.peg, WP_001042259.1, WP_000276180.1, SAG0164_RS18295, SAG0164_RS20265, SAG0164_RS17870, SAG0164_RS20325, 1154879.3.1407_4.peg, SAG0164_RS15625, SAG0164_RS15635, WP_000173385.1, deoD, WP_000137256.1, SAG0164_RS18390, SAG0164_RS24745, SAG0164_RS14875